bg11-EX_photon_e159.35-EX_no3_e0.08-no_N_3d_28Context_Model (extrevaro/e-merlin): Fructose and mannose metabolism
Organism: an organism or community that the file does not name
3 reactions and 5 genes.
The model file names no subsystems; reactions are grouped by the subsystem or pathway that their identifiers have in BiGG, VMH, KEGG or MetaCyc, so a group may be only a fragment of its pathway.

1. GDP-L-fucose synthase, EC 1.1.1.271
   H+ + Nicotinamide adenine dinucleotide phosphate - reduced + GDP-4-dehydro-6-deoxy-D-mannose → Nicotinamide adenine dinucleotide phosphate + GDP-L-fucose  (cytosol)
   Genes: SGL_RS01900

2. D Fructose 1 phosphate D glyceraldehyde 3 phosphate lyase, EC 4.1.2.13
   D-Fructose 1-phosphate ⇌ D-Glyceraldehyde + Dihydroxyacetone phosphate  (cytosol)
   Genes: SGL_RS11345 or SGL_RS13385

3. Mannose 1 phosphate guanylyltransferase, EC 2.7.7.13
   H+ + GTP C10H12N5O14P3 + D-Mannose 1-phosphate → Diphosphate + GDP-D-mannose  (cytosol)
   Genes: SGL_RS11220 or SGL_RS17400